One subsystem of Path2Models BMID000000141657, a genome-scale metabolic model of Clostridium botulinum (strain Alaska E43 / Type E3): 28 reactions and 53 genes.
The model assigns no subsystems; reactions are grouped by the KEGG pathway of their KEGG reaction, so a group may be only a fragment of its pathway. Arrows are two-way because the pipeline did not curate directions.

- D-fructofuranose 1,6-bisphosphate(4-) <=> D-glyceraldehyde 3-phosphate + glycerone phosphate in the intracellular. D-fructose-1,6-bisphosphate D-glyceraldehyde-3-phosphate-lyase (glycerone-phosphate-forming) (EC 4.1.2.13), encoded by CLH_1252 or CLH_2864 or MetaCyc_GHKO_1248_MONOMER or MetaCyc_GHKO_2855_MONOMER. KEGG R01068, R01070.
- H(+) + ADP + glycerone phosphate <=> ATP + glycerone in the intracellular. ATP:glycerone phosphotransferase (EC 2.7.1.29), encoded by CLH_0093 or CLH_0094 or MetaCyc_GHKO_92_MONOMER or MetaCyc_GHKO_93_MONOMER. KEGG R01011.
- H(+) + D-fructofuranose 1,6-bisphosphate(4-) + ADP <=> ATP + beta-D-fructofuranose 6-phosphate(2-) in the intracellular. ATP:D-fructose-6-phosphate 1-phosphotransferase (EC 2.7.1.11), encoded by CLH_0735 or CLH_3087 or CLH_2300 or MetaCyc_GHKO_730_MONOMER or MetaCyc_GHKO_3078_MONOMER. KEGG R00756, R04779.
- H2O + D-fructofuranose 1,6-bisphosphate(4-) <=> beta-D-fructofuranose 6-phosphate(2-) + phosphate in the intracellular. D-Fructose-1,6-bisphosphate 1-phosphohydrolase (EC 3.1.3.11), encoded by CLH_2300 or CLH_0735 or CLH_3087 or MetaCyc_GHKO_2292_MONOMER. KEGG R00762, R04780.
- CoA + acetyl phosphate(2-) <=> acetyl-CoA(4-) + phosphate in the intracellular. acetyl-CoA:phosphate acetyltransferase (EC 2.3.1.8), encoded by CLH_1185 or CLH_1389 or MetaCyc_GHKO_1181_MONOMER. KEGG R00230.
- H(+) + CO(2) + reduced ferredoxin + acetyl-CoA(4-) <=> CoA + oxidized ferredoxin + pyruvate in the intracellular. pyruvate:ferredoxin 2-oxidoreductase (CoA-acetylating) (EC 1.2.7.-, 1.2.7.1), encoded by CLH_0756 or CLH_2077 or CLH_1376 or CLH_1661 or CLH_2339 or CLH_3138 or MetaCyc_GHKO_751_MONOMER or MetaCyc_GHKO_2069_MONOMER. KEGG R01196.
- CO(2) + reduced ferredoxin <=> oxidized ferredoxin + H2O + carbon monoxide(1+) in the intracellular. carbon-monoxide,water:ferredoxin oxidoreductase (EC 1.2.7.4), encoded by CLH_0599 or CLH_3081. KEGG R07157.
- H(+) + acetyl-CoA(4-) + 5,6,7,8-tetrahydromethanopterin(3-) <=> CoA + 5-methyl-5,6,7,8-tetrahydromethanopterin + carbon monoxide(1+) in the intracellular. carbon monoxide dehydrogenase/acetyl-CoA synthase (CODH/ACS) (EC 1.2.7.4, 1.2.99.2, 2.1.1.245, 2.3.1.-, 2.3.1.169), encoded by CLH_0599 or CLH_3081. KEGG R09096.
- H2O + pyruvate + ATP <=> 2 H(+) + AMP + phosphoenolpyruvate + phosphate in the intracellular. ATP:pyruvate,water phosphotransferase (EC 2.7.9.2), encoded by CLH_0542 or CLH_2569 or CLH_3086. KEGG R00199.
- H2O + phosphoenolpyruvate <=> 2-phospho-D-glycerate in the intracellular. 2-phospho-D-glycerate hydro-lyase (phosphoenolpyruvate-forming) (EC 4.2.1.11), encoded by CLH_2806 or MetaCyc_GHKO_2797_MONOMER. KEGG R00658.
- 3-phospho-D-glycerate <=> 2-phospho-D-glycerate in the intracellular. 2-Phospho-D-glycerate 2,3-phosphomutase (EC 5.4.2.1, 5.4.2.4), encoded by CLH_2808 or CLH_3145 or MetaCyc_GHKO_2041_MONOMER or MetaCyc_GHKO_2655_MONOMER or MetaCyc_GHKO_3135_MONOMER or MetaCyc_GHKO_2799_MONOMER. KEGG R01518.
- diphosphate(3-) + AMP + acetyl-CoA(4-) <=> CoA + acetate + ATP in the intracellular. Acetate:CoA ligase (AMP-forming) (EC 6.2.1.1), no gene assigned. KEGG R00235.
- acetyl phosphate(2-) + ADP <=> acetate + ATP in the intracellular. ATP:acetate phosphotransferase (EC 2.7.2.1, 2.7.2.15), encoded by CLH_1186 or MetaCyc_GHKO_1182_MONOMER. KEGG R00315.
- H2O + 5,10-(methanylylidene)tetrahydromethanopterin(2-) <=> H(+) + N(5)-formyl-5,6,7,8-tetrahydromethanopterin(3-) in the intracellular. 5,10-Methenyltetrahydromethanopterin 10-hydrolase (decyclizing) (EC 3.5.4.27), encoded by CLH_1638 or MetaCyc_GHKO_1632_MONOMER. KEGG R03464.
- (2R)-2-O-phosphonato-3-sulfonatolactate(4-) + H2O <=> (R)-3-sulfolactate + phosphate in the intracellular. (R)-2-phospho-3-sulfolactate phosphohydrolase (EC 3.1.3.71), encoded by CLH_0068 or MetaCyc_GHKO_67_MONOMER. KEGG R05789.
- hydrogen peroxide + formaldehyde <=> methanol + dioxygen in the intracellular. Methanol:oxygen oxidereductase (EC 1.1.3.13), encoded by CLH_1313. KEGG R00608.
- H(+) + NADH(2-) + formaldehyde <=> methanol + NAD(+) in the intracellular. methanol:NAD+ oxidoreductase (EC 1.1.1.244), encoded by CLH_1313 or MetaCyc_GHKO_1247_MONOMER. KEGG R00605.
- 2 H(+) + 2 ferrocytochrome c + formaldehyde <=> methanol + 2 ferricytochrome c in the intracellular. methanol:ferricytochrome-c oxidoreductase (EC 1.1.2.7), encoded by CLH_1313. KEGG R01146.
- H(+) + NADH(2-) + 3-phospho-hydroxypyruvate <=> 3-phospho-D-glycerate + NAD(+) in the intracellular. 3-Phospho-D-glycerate:NAD+ 2-oxidoreductase (EC 1.1.1.95), encoded by CLH_3217 or MetaCyc_GHKO_3205_MONOMER. KEGG R01513.
- H(+) + NADH(2-) + oxaloacetate <=> NAD(+) + (S)-malate in the intracellular. (S)-malate:NAD+ oxidoreductase (EC 1.1.1.299, 1.1.1.37, 1.1.1.38), encoded by MetaCyc_GHKO_3288_MONOMER. KEGG R00342.
- H(+) + NADH(2-) + 3-hydroxypyruvate <=> D-glycerate + NAD(+) in the intracellular. D-Glycerate:NAD+ 2-oxidoreductase (EC 1.1.1.26, 1.1.1.29, 1.1.1.79, 1.1.1.81), encoded by MetaCyc_GHKO_917_MONOMER. KEGG R01388.
- formate + NAD(+) <=> NADH(2-) + CO(2) in the intracellular. Formate:NAD+ oxidoreductase (EC 1.2.1.2), no gene assigned. KEGG R00519.
- formaldehyde + glutathione <=> S-(hydroxymethyl)glutathione(1-) in the intracellular. S-(hydroxymethyl)glutathione synthase (EC 4.4.1.22), no gene assigned. KEGG R06982.
- H2O + O-phospho-L-serine <=> L-serine + phosphate in the intracellular. O-phospho-L-serine phosphohydrolase (EC 3.1.3.2, 3.1.3.26, 3.1.3.3, 3.1.3.8), no gene assigned. KEGG R00582.
- (6R)-5,10-methylenetetrahydrofolate + H2O + glycine <=> L-serine + (6S)-5,6,7,8-tetrahydrofolate in the intracellular. 5,10-Methylenetetrahydrofolate:glycine hydroxymethyltransferase (EC 2.1.2.1), encoded by CLH_1018 or MetaCyc_GHKO_1014_MONOMER. KEGG R00945.
- H2O + glycine + 5,10-methylenetetrahydromethanopterin(3-) <=> L-serine + 5,6,7,8-tetrahydromethanopterin(3-) in the intracellular. 5,10-methylenetetrahydromethanopterin:glycine hydroxymethyltransferase (EC 2.1.2.-, 2.1.2.1), encoded by CLH_1018. KEGG R09099.
- L-serine + glyoxylate <=> glycine + 3-hydroxypyruvate in the intracellular. L-Serine:glyoxylate aminotransferase (EC 2.6.1.45), encoded by CLH_1018. KEGG R00588.
- 2-oxoglutarate + O-phospho-L-serine <=> 3-phospho-hydroxypyruvate + L-glutamate in the intracellular. 3-Phosphoserine:2-oxoglutarate aminotransferase (EC 2.6.1.52), encoded by MetaCyc_GHKO_3206_MONOMER. KEGG R04173.

Subsystem: Methane metabolism